GCA_000026225.1 (dienerlab/2026_strain_course): L-glutamine degradation I
Organism: an organism or community that the file does not name
4 reactions and 4 genes.

reaction | equation | compartment | EC | gene rule | PMID
rxn00189_c0: L-Glutamine amidohydrolase | H2O + L-Glutamine → NH3 + L-Glutamate | cytosol | 3.5.1.38, 3.5.1.1 | CU928158_2_1996 or CU928158_2_1212 | -
rxn00342_c0: L-Asparagine amidohydrolase | H2O + L-Asparagine → NH3 + L-Aspartate | cytosol | 3.5.1.38, 3.5.1.1 | CU928158_2_1996 or CU928158_2_1212 | -
rxn00347_c0: L-Aspartate ammonia-lyase | L-Aspartate → NH3 + Fumarate | cytosol | 4.3.1.1 | CU928158_2_1996 or CU928158_2_1212 or CU928158_2_1336 or CU928158_2_3963 | -
rxn01153_c0: D-Glutamine amidohydrolase | H2O + D-Glutamine → NH3 + D-Glutamate | cytosol | 3.5.1.38, 3.5.1.1 | CU928158_2_1996 or CU928158_2_1212 | -

Genes: CU928158_2_1996, CU928158_2_1212, CU928158_2_1336, CU928158_2_3963